Cardiolipin Biosynthesis CL(i-12:0/a-21:0/i-21:0/a-13:0) (SMP0050684, PW051592)

Organism: Homo sapiens
Category: Disease

Steps:
1. NADH + Dihydroxyacetone phosphate + Hydrogen Ion => NAD + Glycerol 3-phosphate; catalyst: Glycerol-3-phosphate dehydrogenase [NAD(+)], cytoplasmic (GPD1)
2. Isododecanoyl-CoA + Glycerol 3-phosphate => Coenzyme A + LPA(i-12:0/0:0); catalyst: Glycerol-3-phosphate acyltransferase 1, mitochondrial (GPAM)
3. LPA(i-12:0/0:0) + Anteisoheneicosanoyl-CoA => Coenzyme A + PA(i-12:0/a-21:0); catalyst: 1-acyl-sn-glycerol-3-phosphate acyltransferase epsilon (AGPAT5)
4. Cytidine triphosphate + PA(i-12:0/a-21:0) => CDP-DG(i-12:0/a-21:0) + Pyrophosphate; catalyst: Phosphatidate cytidylyltransferase 2 (CDS2); EC 2.7.7.41
5. CDP-DG(i-12:0/a-21:0) + Glycerol 3-phosphate => Cytidine monophosphate + PGP(i-12:0/a-21:0); catalyst: CDP-diacylglycerol--glycerol-3-phosphate 3-phosphatidyltransferase, mitochondrial (PGS1); EC 2.7.8.5
6. Water + PGP(i-12:0/a-21:0) => Phosphate + PG(i-12:0/a-21:0); catalyst: Phosphatidylglycerophosphatase and protein-tyrosine phosphatase 1 (PTPMT1)
7. CDP-DG(i-21:0/a-13:0) + PG(i-12:0/a-21:0) => Cytidine monophosphate + CL(i-12:0/a-21:0/i-21:0/a-13:0); catalyst: Cardiolipin synthase (CRLS1)

Linked pathways:
Glycolysis via Dihydroxyacetone phosphate

Proteins:
Phosphatidate cytidylyltransferase 2 (CDS2, O95674); Cardiolipin synthase (CRLS1, Q9UJA2); CDP-diacylglycerol--glycerol-3-phosphate 3-phosphatidyltransferase, mitochondrial (PGS1, Q32NB8); Glycerol-3-phosphate acyltransferase 1, mitochondrial (GPAM, Q9HCL2); Glycerol-3-phosphate dehydrogenase [NAD(+)], cytoplasmic (GPD1, P21695); Phosphatidylglycerophosphatase and protein-tyrosine phosphatase 1 (PTPMT1, Q8WUK0); 1-acyl-sn-glycerol-3-phosphate acyltransferase epsilon (AGPAT5, Q9NUQ2)

Metabolites:
Anteisoheneicosanoyl-CoA; CDP-DG(i-12:0/a-21:0); CDP-DG(i-21:0/a-13:0); CL(i-12:0/a-21:0/i-21:0/a-13:0); Coenzyme A; Cytidine monophosphate; Cytidine triphosphate; Dihydroxyacetone phosphate; Glycerol 3-phosphate; Hydrogen Ion; Isododecanoyl-CoA; LPA(i-12:0/0:0); NAD; NADH; PA(i-12:0/a-21:0); PG(i-12:0/a-21:0); PGP(i-12:0/a-21:0); Phosphate; Pyrophosphate; Water

Summary:
Cardiolipin (CL) is an important component of the inner mitochondrial membrane where it constitutes about 20% of the total lipid composition. It is essential for the optimal function of numerous enzymes that are involved in mitochondrial energy metabolism. (Wikipedia) Cardiolipin biosynthesis occurs mainly in the mitochondria, but there also exists an alternative synthesis route for CDP-diacylglycerol that takes place in the endoplasmic reticulum. This second route may supplement this pathway. All membrane-localized enzymes are coloured dark green in the image. First, dihydroxyacetone phosphate (or glycerone phosphate) from glycolysis is used by the cytosolic enzyme glycerol-3-phosphate dehydrogenase [NAD(+)] to synthesize sn-glycerol 3-phosphate. Second, the mitochondrial outer membrane enzyme glycerol-3-phosphate acyltransferase esterifies an acyl-group to the sn-1 position of sn-glycerol 3-phosphate to form 1-acyl-sn-glycerol 3-phosphate (lysophosphatidic acid or LPA). Third, the enzyme 1-acyl-sn-glycerol-3-phosphate acyltransferase converts LPA into phosphatidic acid (PA or 1,2-diacyl-sn-glycerol 3-phosphate) by esterifying an acyl-group to the sn-2 position of the glycerol backbone. PA is then transferred to the inner mitochondrial membrane to continue cardiolipin synthesis. Fourth, magnesium-dependent phosphatidate cytidylyltransferase catalyzes the conversion of PA into CDP-diacylglycerol. Fifth, CDP-diacylglycerol--glycerol-3-phosphate 3-phosphatidyltransferase synthesizes phosphatidylglycerophosphate (PGP). Sixth, phosphatidylglycerophosphatase and protein-tyrosine phosphatase dephosphorylates PGP to form phosphatidylglycerol (PG). Last, cardiolipin synthase catalyzes the synthesis of cardiolipin by transferring a phosphatidyl group from a second CDP-diacylglycerol to PG. It requires a divalent metal cation cofactor. Newly synthesized cardiolipins undergo remodeling, a process carried out by the enzyme tafazzin. A mutated tafazzin gene disrupts this post-synthetic remodeling and causes Barth syndrome (BTHS), an X-linked human disease (PMID: 16973164). BTHS patients seem to lack acyl specificity and consequently, many potential cardiolipin species can exist (PMID: 16226238).

References:
PMID 16678169, PMID 21173190, PMID 22409430, PMID 18238778, PMID 16460752, PMID 24549054, PMID 7772607, PMID 14702039, PMID 17974005